Path2Models BMID000000141313: Fructose and mannose metabolism
Organism: Xanthomonas oryzae pv. oryzae (strain MAFF 311018)
17 reactions and 22 genes.
The model assigns no subsystems; reactions are grouped by the KEGG pathway of their KEGG reaction, so a group may be only a fragment of its pathway. Arrows are two-way because the pipeline did not curate directions.

reaction | equation | compartment | EC | gene rule | PMID
MNXR2184_i: D-fructose-1,6-bisphosphate D-glyceraldehyde-3-phosphate-lyase (glycerone-phosphate-forming) | D-fructofuranose 1,6-bisphosphate(4-) ⇌ D-glyceraldehyde 3-phosphate + glycerone phosphate | intracellular | 4.1.2.13 | XOO_3212 or MetaCyc_GIX9_3264_MONOMER | -
MNXR5115_i: D-glyceraldehyde-3-phosphate aldose-ketose-isomerase | glycerone phosphate ⇌ D-glyceraldehyde 3-phosphate | intracellular | 5.3.1.1 | XOO_3069 or MetaCyc_GIX9_3120_MONOMER | -
MNXR2185_i: D-Fructose 1-phosphate D-glyceraldehyde-3-phosphate-lyase | D-glyceraldehyde + glycerone phosphate ⇌ D-fructofuranose 1-phosphate(2-) | intracellular | 4.1.2.13 | XOO_3212 or MetaCyc_GIX9_3264_MONOMER | -
MNXR59461_i: Protein-N(pai)-phosphohistidine:sugar N(pai)-phosphotransferase | 2 H(+) + Protein histidine + D-fructofuranose 1-phosphate(2-) ⇌ beta-D-fructofuranose + Protein N(pi)-phospho-L-histidine | intracellular | 2.7.1.69 | XOO_2650 or XOO_2652 | -
MNXR59201_i: alpha-D-Glucose aldose-ketose-isomerase | alpha-D-glucose ⇌ beta-D-fructofuranose | intracellular | 5.3.1.5 | XOO_2761 or XOO_4160 | -
MNXR35952_i: ATP:D-fructose 6-phosphotransferase | H(+) + ADP + beta-D-fructofuranose 6-phosphate(2-) ⇌ beta-D-fructofuranose + ATP | intracellular | 2.7.1.1, 2.7.1.4 | XOO_1952 or MetaCyc_GIX9_1978_MONOMER | -
MNXR20480_i: ATP:D-fructose 1-phosphotransferase | H(+) + ADP + D-fructofuranose 1-phosphate(2-) ⇌ beta-D-fructofuranose + ATP | intracellular | 2.7.1.3 | XOO_2650 or XOO_2652 | -
MNXR2301_i: ATP:D-fructose-1-phosphate 6-phosphotransferase | H(+) + D-fructofuranose 1,6-bisphosphate(4-) + ADP ⇌ ATP + D-fructofuranose 1-phosphate(2-) | intracellular | 2.7.1.56 | XOO_2651 or MetaCyc_GIX9_2692_MONOMER | -
MNXR39694_i: ATP:D-fructose-6-phosphate 1-phosphotransferase | H(+) + D-fructofuranose 1,6-bisphosphate(4-) + ADP ⇌ ATP + beta-D-fructofuranose 6-phosphate(2-) | intracellular | 2.7.1.11 | XOO_0878 or XOO_0016 or MetaCyc_GIX9_892_MONOMER | -
MNXR39683_i: D-Fructose-1,6-bisphosphate 1-phosphohydrolase | H2O + D-fructofuranose 1,6-bisphosphate(4-) ⇌ beta-D-fructofuranose 6-phosphate(2-) + phosphate | intracellular | 3.1.3.11 | XOO_0016 or XOO_0878 or MetaCyc_GIX9_16_MONOMER | -
MNXR35641_i: D-mannose-6-phosphate aldose-ketose-isomerase | beta-D-fructofuranose 6-phosphate(2-) ⇌ D-mannopyranose 6-phosphate(2-) | intracellular | 5.3.1.8 | XOO_0724 or MetaCyc_GIX9_737_MONOMER | -
MNXR4351_i: D-mannose 6-phosphate 1,6-phosphomutase | alpha-D-mannose 1-phosphate(2-) ⇌ D-mannopyranose 6-phosphate(2-) | intracellular | 5.4.2.8 | XOO_0465 or XOO_0725 or MetaCyc_GIX9_472_MONOMER | -
MNXR39690_i: diphosphate:D-fructose-6-phosphate 1-phosphotransferase | H(+) + D-fructofuranose 1,6-bisphosphate(4-) + phosphate ⇌ diphosphate(3-) + beta-D-fructofuranose 6-phosphate(2-) | intracellular | 2.7.1.90 | XOO_0016 or XOO_0878 | -
MNXR3412_i: GTP:alpha-D-mannose-1-phosphate guanylyltransferase | H(+) + GTP + alpha-D-mannose 1-phosphate(2-) ⇌ diphosphate(3-) + GDP-alpha-D-mannose | intracellular | 2.7.7.13 | XOO_0724 or MetaCyc_GIX9_737_MONOMER | -
MNXR55693_i: GDP:D-mannose-1-phosphate guanylyltransferase | H(+) + GDP-alpha-D-mannose + phosphate ⇌ H(+) + GDP(2-) + alpha-D-mannose 1-phosphate(2-) | intracellular | 2.7.7.22 | XOO_0724 | -
MNXR59462_i: R03234 | H(+) + NADPH + L-sorbose 1-phosphate ⇌ D-glucitol 6-phosphate + NADP(+) | intracellular | 1.1.1.- | XOO_4094 | -
MNXR15054_i: R02438 | L-rhamnofuranose ⇌ L-rhamnopyranose | intracellular | - | - | -